Thiamine metabolism in Saccharomyces cerevisiae S288C
Subsystem of The Consensus Genome-Scale Metabolic Model of Yeast (hongzhonglu/yeast_GEM_multi_omics_analysis), a genome-scale metabolic model of Saccharomyces cerevisiae S288C. It holds 13 reactions and 13 genes.

1. acid phosphatase (secreted) (r_0116), EC 3.1.3.2
   FMN + H2O → phosphate + riboflavin  (extracellular)
   Genes: PHO5 or PHO11 or PHO3 or PHO12
   KEGG R00548

2. adenylate kinase (r_0148), EC 2.7.4.3
   AMP + ATP → 2 ADP  (cytoplasm)
   Genes: FAP7 or ADK1
   KEGG R00127

3. adenylate kinase (r_0149), EC 2.7.4.10
   AMP + ATP → 2 ADP  (mitochondrion)
   Genes: ADK2
   KEGG R00127

4. adenylate kinase (GTP) (r_0150), EC 2.7.4.10
   AMP + GTP ⇌ ADP + GDP  (mitochondrion)
   Genes: ADK2

5. alkaline phosphatase (dihydroneopterin) (r_0188), EC 3.1.3.1, 3.1.3.54, 3.1.7.6
   7,8-dihydroneopterin 3'-triphosphate + 3 H2O → 7,8-dihydroneopterin + 2 H+ + 3 phosphate  (cytoplasm)
   Genes: PHO8
   KEGG R04620

6. hydroxyethylthiazole kinase (r_0556), EC 2.5.1.3, 2.7.1.50
   5-(2-hydroxyethyl)-4-methylthiazole + ATP → 4-methyl-5-(2-phosphonooxyethyl)thiazole + ADP + H+  (cytoplasm)
   Genes: THI6
   KEGG R04448

7. thiamine-phosphate diphosphorylase (r_1036), EC 2.5.1.3, 2.7.1.50
   4-amino-2-methyl-5-diphosphomethylpyrimidine + 4-methyl-5-(2-phosphonooxyethyl)thiazole + H+ → diphosphate + TMP  (cytoplasm)
   Genes: THI6
   KEGG R03223

8. hydroxymethylpyrimidine kinase (ATP) (r_0561), EC 2.7.1.49, 2.7.4.7
   4-amino-5-hydroxymethyl-2-methylpyrimidine + ATP → 4-amino-2-methyl-5-phosphomethylpyrimidine + ADP + H+  (cytoplasm)
   Genes: THI20 or THI21 or THI22
   KEGG R03471

9. phosphomethylpyrimidine kinase (r_0903), EC 2.7.1.49, 2.7.4.7
   4-amino-2-methyl-5-phosphomethylpyrimidine + ATP → 4-amino-2-methyl-5-diphosphomethylpyrimidine + ADP  (cytoplasm)
   Genes: THI20 or THI21 or THI22
   KEGG R04509

10. thiamin diphosphatase (r_1032), EC 3.1.3.2
   2 H2O + TDP → H+ + 2 phosphate + thiamine  (extracellular)
   Genes: PHO3

11. thiamin phosphatase (r_1033), EC 3.1.3.2
   H2O + TMP → phosphate + thiamine  (extracellular)
   Genes: PHO3
   KEGG R02135

12. thiamine diphosphokinase (r_1034), EC 2.7.6.2
   ATP + thiamine → AMP + H+ + TDP  (cytoplasm)
   Genes: THI80
   KEGG R00619

13. thiamine-diphosphate kinase (r_1035), EC 2.7.6.2
   ATP + TDP → ADP + thiamine(1+) triphosphate(4-)  (cytoplasm)
   Genes: THI80
   KEGG R00616